# Porphyrin metabolism - Thermosipho sp. 1063
KEGG pathway thp00860
Organism: Thermosipho sp. 1063 (Prokaryotes > Bacteria > Thermotogota > Thermosipho)
Genes are placed on KEGG's reference pathway by orthology. The organism may not use every step.
Class: Metabolism > Metabolism of cofactors and vitamins

Porphyrins are a group of chemical compounds with the backbone ring structure consisting of four linked pyrrole units. Metal complexes of porphyrins, as well as those of corrinoids with the one-carbon shorter ring structure, play important biological roles. They include iron-containing heme, magnesium-containing chlorophyll, nickel-containing coenzyme F430 and cobalt-containing cobamide (such as vitamin B12 coenzyme) as shown in this map.

Cobalamin biosynthesis, cobyrinate a,c-diamide => cobalamin (module M00122, partly present):
Step 1: Cob(II)yrinate a,c diamide => Adenosyl cobyrinate a,c diamide. 2 ATP + 2 Cob(II)yrinate a,c diamide + [Reduced NADPH---hemoprotein reductase] <=> 2 Triphosphate + 2 Adenosyl cobyrinate a,c diamide + [Oxidized NADPH---hemoprotein reductase] (R12184, EC 2.5.1.17). Catalysed by cob(I)alamin adenosyltransferase: BG95_00315; cob(I)alamin adenosyltransferase: BG95_05080.
Step 2: Adenosyl cobyrinate a,c diamide => Adenosyl cobyrinate hexaamide. Adenosyl cobyrinate a,c diamide + 4 L-Glutamine + 4 ATP + 4 H2O <=> Adenosyl cobyrinate hexaamide + 4 L-Glutamate + 4 Orthophosphate + 4 ADP (R05225, EC 6.3.5.10). Catalysed by adenosylcobyric acid synthase: BG95_05065.
Step 3: Adenosyl cobyrinate hexaamide => Adenosyl cobinamide. ATP + Adenosyl cobyrinate hexaamide + (R)-1-Aminopropan-2-ol <=> ADP + Orthophosphate + Adenosyl cobinamide (R07302, EC 6.3.1.10). Catalysed by adenosylcobinamide-phosphate synthase: BG95_05070.
Step 4: Adenosyl cobinamide => Adenosyl cobinamide phosphate. Adenosyl cobinamide + ATP <=> Adenosyl cobinamide phosphate + ADP (R05221, EC 2.7.1.156). Catalysed by adenosylcobinamide kinase / adenosylcobinamide-phosphate guanylyltransferase: BG95_05050. Alternatively: Adenosyl cobinamide + GTP <=> Adenosyl cobinamide phosphate + GDP (R06558, EC 2.7.1.156). Catalysed by adenosylcobinamide kinase / adenosylcobinamide-phosphate guanylyltransferase: BG95_05050.
- Alternative to steps 3-4: Adenosyl cobyrinate hexaamide => Adenosyl cobinamide phosphate. Adenosyl cobyrinate hexaamide + D-1-Aminopropan-2-ol O-phosphate + ATP <=> Adenosyl cobinamide phosphate + ADP + Orthophosphate (R06529, EC 6.3.1.10). Catalysed by adenosylcobinamide-phosphate synthase: BG95_05070.
Step 5: Adenosyl cobinamide phosphate => Adenosine-GDP-cobinamide. Adenosyl cobinamide phosphate + GTP <=> Adenosine-GDP-cobinamide + Diphosphate (R05222, EC 2.7.7.62). Catalysed by adenosylcobinamide kinase / adenosylcobinamide-phosphate guanylyltransferase: BG95_05050.
Step 6: New starting compound: Dimethylbenzimidazole => N1-(5-Phospho-alpha-D-ribosyl)-5,6-dimethylbenzimidazole. Nicotinate D-ribonucleotide + Dimethylbenzimidazole <=> Nicotinate + N1-(5-Phospho-alpha-D-ribosyl)-5,6-dimethylbenzimidazole + H+ (R04148, EC 2.4.2.21). Catalysed by nicotinate-nucleotide--dimethylbenzimidazole phosphoribosyltransferase: BG95_04820.
Step 7: N1-(5-Phospho-alpha-D-ribosyl)-5,6-dimethylbenzimidazole => alpha-Ribazole. Reaction R04594. No gene is listed for this step.
Step 8: Adenosine-GDP-cobinamide + alpha-Ribazole => Cobamide coenzyme. Cobamide coenzyme + GMP <=> Adenosine-GDP-cobinamide + alpha-Ribazole (R05223, EC 2.7.8.26). Catalysed by adenosylcobinamide-GDP ribazoletransferase: BG95_05060.

Further reactions:
- Cob(I)yrinate a,c diamide => Adenosyl cobyrinate a,c diamide. Cob(I)yrinate a,c diamide + ATP <=> Adenosyl cobyrinate a,c diamide + Triphosphate (R05220, EC 2.5.1.17). Catalysed by cob(I)alamin adenosyltransferase: BG95_00315; cob(I)alamin adenosyltransferase: BG95_05080.
- Cob(I)alamin => Cobamide coenzyme. ATP + Cob(I)alamin <=> Triphosphate + Cobamide coenzyme (R01492, EC 2.5.1.17). Catalysed by cob(I)alamin adenosyltransferase: BG95_00315; cob(I)alamin adenosyltransferase: BG95_05080.
- Cobinamide => Adenosyl cobinamide. ATP + Cobinamide <=> Triphosphate + Adenosyl cobinamide (R07268, EC 2.5.1.17). Catalysed by cob(I)alamin adenosyltransferase: BG95_00315; cob(I)alamin adenosyltransferase: BG95_05080.
